One carbon pool by folate - Campylobacter jejuni subsp. jejuni S3
KEGG pathway cjs00670
Organism: Campylobacter jejuni subsp. jejuni S3 (Prokaryotes > Bacteria > Campylobacterota > Campylobacter)
The steps and any description are KEGG's general ones. This genome's genes are matched to them by orthology.
Class: Metabolism > Metabolism of cofactors and vitamins

C1-unit interconversion, prokaryotes (module M00140, partly present):
1) Tetrahydrofolate <=> 5,10-Methylenetetrahydrofolate. 5,10-Methylenetetrahydrofolate + Glycine + H2O <=> Tetrahydrofolate + L-Serine (R00945, EC 2.1.2.1). Catalysed by glycine hydroxymethyltransferase: glyA (CJS3_0392).
2) 5,10-Methylenetetrahydrofolate <=> 5,10-Methenyltetrahydrofolate. 5,10-Methylenetetrahydrofolate + NADP+ <=> 5,10-Methenyltetrahydrofolate + NADPH (R01220, EC 1.5.1.5). Catalysed by methylenetetrahydrofolate dehydrogenase (NADP+) / methenyltetrahydrofolate cyclohydrolase: CJS3_0899.
3) 5,10-Methenyltetrahydrofolate <=> 10-Formyltetrahydrofolate. 5,10-Methenyltetrahydrofolate + H2O <=> 10-Formyltetrahydrofolate + H+ (R01655, EC 3.5.4.9). Catalysed by methylenetetrahydrofolate dehydrogenase (NADP+) / methenyltetrahydrofolate cyclohydrolase: CJS3_0899.
4) 10-Formyltetrahydrofolate <=> Tetrahydrofolate. Reaction R00943. No gene is listed for this step.

Further reactions:
  L-Methionine => S-Adenosyl-L-methionine. Orthophosphate + Diphosphate + S-Adenosyl-L-methionine <=> ATP + L-Methionine + H2O (R00177, EC 2.5.1.6). Catalysed by S-adenosylmethionine synthetase: metK (CJS3_1143).
  5,10-Methylenetetrahydrofolate <=> Tetrahydrofolate. 5,10-Methylenetetrahydrofolate + dUMP + NADPH + H+ <=> Tetrahydrofolate + dTMP + NADP+ (R06613, EC 2.1.1.148). Catalysed by thymidylate synthase (FAD): thyX (CJS3_0026).
  5,10-Methylenetetrahydrofolate => 5-Methyltetrahydrofolate. 5-Methyltetrahydrofolate + NAD+ <=> 5,10-Methylenetetrahydrofolate + NADH + H+ (R07168, EC 1.5.1.54). Catalysed by methylenetetrahydrofolate reductase (NADH): metF (CJS3_1244).
  Folinic acid => 5,10-Methenyltetrahydrofolate. ATP + Folinic acid + H+ <=> ADP + Orthophosphate + 5,10-Methenyltetrahydrofolate (R02301, EC 6.3.3.2). Catalysed by 5-formyltetrahydrofolate cyclo-ligase: CJS3_1251.
  5,10-Methenyltetrahydrofolate => Tetrahydrofolate. 5'-Phosphoribosylglycinamide + 5,10-Methenyltetrahydrofolate + H2O <=> 5'-Phosphoribosyl-N-formylglycinamide + Tetrahydrofolate (R04326, EC 2.1.2.2). Catalysed by phosphoribosylglycinamide formyltransferase 1: purN (CJS3_0183), CJS3_1420.
  10-Formyltetrahydrofolate => Tetrahydrofolate. 10-Formyltetrahydrofolate + H2O <=> Formate + Tetrahydrofolate (R00944, EC 3.5.1.10). Catalysed by formyltetrahydrofolate deformylase: purU (CJS3_0838).
  10-Formyltetrahydrofolate <=> Tetrahydrofolate. 10-Formyltetrahydrofolate + 5'-Phosphoribosylglycinamide <=> Tetrahydrofolate + 5'-Phosphoribosyl-N-formylglycinamide (R04325, EC 2.1.2.2). Catalysed by phosphoribosylglycinamide formyltransferase 1: purN, CJS3_1420.
  10-Formyltetrahydrofolate <=> Tetrahydrofolate. 10-Formyltetrahydrofolate + 1-(5'-Phosphoribosyl)-5-amino-4-imidazolecarboxamide <=> Tetrahydrofolate + 1-(5'-Phosphoribosyl)-5-formamido-4-imidazolecarboxamide (R04560, EC 2.1.2.3). Catalysed by phosphoribosylaminoimidazolecarboxamide formyltransferase / IMP cyclohydrolase: CJS3_0997.
